Cardiolipin Biosynthesis CL(i-12:0/i-12:0/13:0/15:0) (SMP0375807)

Organism: Homo sapiens
Category: Metabolite Pathway / Metabolic

Summary
Cardiolipin (CL) is an important component of the inner mitochondrial membrane where it constitutes about 20% of the total lipid composition. It is essential for the optimal function of numerous enzymes that are involved in mitochondrial energy metabolism (Wikipedia). Cardiolipin biosynthesis occurs mainly in the mitochondria, but there also exists an alternative synthesis route for CDP-diacylglycerol that takes place in the endoplasmic reticulum. This second route may supplement this pathway. All membrane-localized enzymes are coloured dark green in the image. First, dihydroxyacetone phosphate (or glycerone phosphate) from glycolysis is used by the cytosolic enzyme glycerol-3-phosphate dehydrogenase [NAD(+)] to synthesize sn-glycerol 3-phosphate. Second, the mitochondrial outer membrane enzyme glycerol-3-phosphate acyltransferase esterifies an acyl-group to the sn-1 position of sn-glycerol 3-phosphate to form 1-acyl-sn-glycerol 3-phosphate (lysophosphatidic acid or LPA). Third, the enzyme 1-acyl-sn-glycerol-3-phosphate acyltransferase converts LPA into phosphatidic acid (PA or 1,2-diacyl-sn-glycerol 3-phosphate) by esterifying an acyl-group to the sn-2 position of the glycerol backbone. PA is then transferred to the inner mitochondrial membrane to continue cardiolipin synthesis. Fourth, magnesium-dependent phosphatidate cytidylyltransferase catalyzes the conversion of PA into CDP-diacylglycerol. Fifth, CDP-diacylglycerol--glycerol-3-phosphate 3-phosphatidyltransferase synthesizes phosphatidylglycerophosphate (PGP). Sixth, phosphatidylglycerophosphatase and protein-tyrosine phosphatase dephosphorylates PGP to form phosphatidylglycerol (PG). Last, cardiolipin synthase catalyzes the synthesis of cardiolipin by transferring a phosphatidyl group from a second CDP-diacylglycerol to PG. It requires a divalent metal cation cofactor.

Proteins
Glycerol-3-phosphate dehydrogenase [NAD(+)], cytoplasmic (GPD1, P21695); 1-Acyl-sn-glycerol-3-phosphate acyltransferase epsilon (AGPAT5, Q9NUQ2); Phosphatidate cytidylyltransferase 2 (CDS2, O95674); CDP-diacylglycerol--glycerol-3-phosphate 3-phosphatidyltransferase, mitochondrial (PGS1, Q32NB8); Phosphatidylglycerophosphatase and protein-tyrosine phosphatase 1 (PTPMT1, Q8WUK0); Cardiolipin synthase (CRLS1, Q9UJA2); Glycerol-3-phosphate acyltransferase

Genes in the diagram
GPAM

Metabolites
CDP-DG(i-12:0/i-12:0); Coenzyme A; Cytidine monophosphate; Cytidine triphosphate; Dihydroxyacetone phosphate; Glycerol 3-phosphate; Hydrogen Ion; Isododecanoyl-CoA; LysoPA(i-12:0/0:0); NAD; NADH; PA(i-12:0/i-12:0); PG(16:0/16:0); PGP(i-12:0/i-12:0); Phosphate; Pyrophosphate; Water

Reactions among these elements
1. Dihydroxyacetone phosphate + NADH => Glycerol 3-phosphate + NAD; catalysed by Glycerol-3-phosphate dehydrogenase [NAD(+)], cytoplasmic (GPD1)
2. Isododecanoyl-CoA + Glycerol 3-phosphate => Coenzyme A + LysoPA(i-12:0/0:0); catalysed by Glycerol-3-phosphate acyltransferase (GPAM)
3. LysoPA(i-12:0/0:0) + Isododecanoyl-CoA => PA(i-12:0/i-12:0) + Coenzyme A; catalysed by 1-Acyl-sn-glycerol-3-phosphate acyltransferase epsilon (AGPAT5)
4. Cytidine triphosphate + PA(i-12:0/i-12:0) => Pyrophosphate + CDP-DG(i-12:0/i-12:0); catalysed by Phosphatidate cytidylyltransferase 2 (CDS2)
5. CDP-DG(i-12:0/i-12:0) + Glycerol 3-phosphate => PGP(i-12:0/i-12:0) + Cytidine monophosphate; catalysed by CDP-diacylglycerol--glycerol-3-phosphate 3-phosphatidyltransferase, mitochondrial (PGS1)

References
PMID 16678169, PMID 21173190, PMID 22409430, PMID 18238778, PMID 16460752, PMID 24549054, PMID 7772607, PMID 14702039, PMID 17974005